Thiamine metabolism in Coprococcus catus (metagenomic species pangenome msp_0986)
Subsystem of Gut microbiome atlas model msp_0986, a genome-scale metabolic model of Coprococcus catus (metagenomic species pangenome msp_0986). It holds 11 reactions.
The model file names no subsystems; reactions are grouped by the subsystem or pathway that their identifiers have in BiGG, VMH, KEGG or MetaCyc, so a group may be only a fragment of its pathway.

1. 1-Deoxy-D-xylulose-5-phosphate pyruvate-lyase (carboxylating), EC 2.2.1.7
   Pyruvate + H+ + Glyceraldehyde3-phosphate → CO2 + 1-deoxy-D-xylulose5-phosphate  (cytosol)

2. L-cysteine:[ThiI] sulfurtransferase, EC 2.8.1.7
   L-Cysteine + C15811 ⇌ L-Alanine + C15812  (cytosol)

3. Thiamin diphosphate phosphohydrolase, EC 3.6.1.15
   H2O + TPP → Phosphate + H+ + Thiamine phosphate  (cytosol)

4. thiamin phosphatase, extracellular, EC 3.1.3.-, 3.1.3.2
   H2O + Thiamine phosphate → Phosphate + H+ + Thiamin  (cytosol)

5. ATP:thiamin pyrophosphotransferase, EC 2.7.6.2
   ATP + Thiamin → AMP + TPP  (cytosol)

6. ATP:thiamin pyrophosphotransferase, EC 2.7.4.15, 2.7.6.2
   ATP + TPP ⇌ ADP + Thiamin triphosphate  (cytosol)

7. Thiamin hydrolase, EC 3.5.99.2
   H2O + Thiamin → H+ + Toxopyrimidine + 4-Methyl-5--2-hydroxyethyl-thiazole  (cytosol)

8. ATP:4-amino-5-hydroxymethyl-2-methylpyrimidine 5-phosphotransferase, EC 2.7.1.49
   ATP + Toxopyrimidine → ADP + 4-Amino-5-phosphomethyl-2-methylpyrimidine  (cytosol)

9. ATP:4-amino-2-methyl-5-phosphomethylpyrimidine phosphotransferase, EC 2.7.4.7
   ATP + 4-Amino-5-phosphomethyl-2-methylpyrimidine ⇌ ADP + 4-Amino-2-methyl-5-diphosphomethylpyrimidine  (cytosol)

10. 2-Methyl-4-amino-5-hydroxymethylpyrimidine-diphosphate:4-methyl-5-, EC 2.5.1.3
   H+ + 4-Methyl-5--2-phosphoethyl-thiazole + 4-Amino-2-methyl-5-diphosphomethylpyrimidine ⇌ PPi + Thiamine phosphate  (cytosol)

11. ATP:4-methyl-5-(2-hydroxyethyl)-thiazole 2-phosphotransferase, EC 2.7.1.50
   ATP + 4-Methyl-5--2-hydroxyethyl-thiazole → ADP + 4-Methyl-5--2-phosphoethyl-thiazole  (cytosol)